incomplete reductive TCA cycle in Stanieria cyanosphaera
Subsystem of Stanieria-Cyanosphaera (paromita98/RECONSTRUCTION-OF-GENOME-SCALE-METABOLIC-MODEL), a genome-scale metabolic model of Stanieria cyanosphaera. It holds 9 reactions and 3 genes.

1. (S)-malate hydro-lyase (fumarate-forming), EC 4.2.1.2
   L-Malate <-> H2O + Fumarate  (cytosol)
   Genes: NC_019748_1_273229_274602
   KEGG R01082; MetaNetX MNXR99705

2. fumarate reductase, EC 1.3.5.1
   Fumarate + Menaquinol 8 -> Succinate + Menaquinone 8  (cytosol)
   Genes: NC_019748_1_1570805_1570092 and NC_019748_1_2134632_2136218

3. Succinate:CoA ligase (ADP-forming), EC 6.2.1.5
   ATP + CoA + Succinate <-> Phosphate + ADP + Succinyl-CoA  (cytosol)
   KEGG R00405; MetaNetX MNXR104635

4. fumarate reductase complex (i.e. FRD, involved in anaerobic respiration, repressed in aerobic respiration), EC 1.3.5.1
   Succinate + Ubiquinone-8 -> Fumarate + Ubiquinol-8  (cytosol)
   Genes: NC_019748_1_2134632_2136218

5. fumarate reductase, EC 1.3.5.1
   Fumarate + 2-Demethylmenaquinol 8 -> Succinate + 2-Demethylmenaquinone 8  (cytosol)
   Genes: NC_019748_1_1570805_1570092 and NC_019748_1_2134632_2136218

6. Succinic dehydrogenase, EC 1.3.5.1
   Succinate + Ubiquinone-6 -> Fumarate + Ubiquinol-6  (cytosol)
   Genes: NC_019748_1_2134632_2136218

7. succinate dehydrogenase (menaquinol 7:0 proton), EC 1.3.5.1
   Fumarate [cytosol] + mql7 [extracellular space] <-> Succinate [cytosol] + Menaquinone 7 [extracellular space]
   Genes: NC_019748_1_1570805_1570092 and NC_019748_1_2134632_2136218

8. succinate dehydrogenase (methylmenaquinol 7: 0proton), EC 1.3.5.1
   Fumarate [cytosol] + methymenaquinol 7 [extracellular space] -> Succinate [cytosol] + methylmenaquinone 7 [extracellular space]
   Genes: NC_019748_1_1570805_1570092 and NC_019748_1_2134632_2136218

9. Itaconate:CoA ligase (ADP-forming), EC 6.2.1.5
   H+ + ATP + CoA + Itaconate <-> Phosphate + ADP + Itaconyl-CoA  (cytosol)
   KEGG R02404; MetaNetX MNXR100884